Helicobacter_pylori (ecoevolab/modelajemetabolico2026): Exchange and demand reactions
Organism: Helicobacter pylori
10 reactions.

Boundary reactions, extracellular space, both ways: 2-Oxobutanoate; Trans 4 Hydroxy L proline; Propanoyl phosphate; L-Rhamnose; Oxalate.
Boundary reactions, cytosol, leaves the system: 5-Methylthio-5-deoxy-D-ribulose 1-phosphate; 2-Octaprenyl-6-hydroxyphenol; 4-Hydroxy-benzyl alcohol; S-Adenosyl-4-methylthio-2-oxobutanoate; 4-hydroxy-5-methyl-3(2H)-furanone.